Pathway: O-Antigen nucleotide sugar biosynthesis - Zymomonas mobilis subsp. mobilis ZM4
KEGG pathway zmo00541
Organism: Zymomonas mobilis subsp. mobilis ZM4 (Prokaryotes > Bacteria > Alphaproteobacteria > Zymomonas)
Genes are placed on KEGG's reference pathway by orthology. The organism may not use every step.
Class: Metabolism > Glycan biosynthesis and metabolism

[Reactions]
UDP-glucose => UDP-glucuronate. UDP-glucose + H2O + 2 NAD+ <=> UDP-glucuronate + 2 NADH + 2 H+ (R00286, EC 1.1.1.22). Catalysed by UDPglucose 6-dehydrogenase: ZMO0819.
D-Mannose 1-phosphate <=> GDP-mannose. GTP + D-Mannose 1-phosphate <=> Diphosphate + GDP-mannose (R00885, EC 2.7.7.13). Catalysed by mannose-1-phosphate guanylyltransferase: ZMO1233.
D-Glucose 1-phosphate <=> UDP-glucose. UTP + D-Glucose 1-phosphate <=> Diphosphate + UDP-glucose (R00289, EC 2.7.7.9). Catalysed by UTP--glucose-1-phosphate uridylyltransferase: ZMO1767.
N-Acetyl-alpha-D-glucosamine 1-phosphate => UDP-N-acetyl-alpha-D-glucosamine. UTP + N-Acetyl-alpha-D-glucosamine 1-phosphate <=> Diphosphate + UDP-N-acetyl-alpha-D-glucosamine (R00416, EC 2.7.7.23). Catalysed by bifunctional UDP-N-acetylglucosamine pyrophosphorylase / glucosamine-1-phosphate N-acetyltransferase: ZMO0498.

[Other genes on the map]
ZMO0941: NAD-dependent epimerase/dehydratase [K08679; EC 5.1.3.6]
ZMO0339: Phosphomannomutase [K01840; EC 5.4.2.8]
